SRR9206118.asm1 (Gibbons-Lab/2021_microbiome_course_data): Membrane Lipid Metabolism
Organism: an organism or community that the file does not name
36 reactions and 15 genes.
The model file names no subsystems; reactions are grouped by the subsystem or pathway that their identifiers have in BiGG, VMH, KEGG or MetaCyc, so a group may be only a fragment of its pathway.

reaction | equation | compartment | EC | gene rule | PMID
ACCOAC: Acetyl-CoA carboxylase | Acetyl-CoA + ATP + Bicarbonate → ADP + H+ + Malonyl CoA + Phosphate | cytosol | 6.4.1.2 | k141_107_41 or k141_107_42 or k141_69_23 or k141_69_24 or k141_98_5 or (k141_107_42 and k141_69_24) or (k141_107_43 and k141_69_23) or (k141_108_18 and k141_69_23) or (k141_69_23 and k141_69_24) or (k141_69_23 and k141_69_25) or (k141_108_18 and k141_69_23 and k141_69_25) | -
MCOATA: Malonyl-CoA-ACP transacylase | Acyl carrier protein + Malonyl CoA ⇌ CoA + Malonyl-[acyl-carrier protein] | cytosol | 2.3.1.-, 2.3.1.0, 2.3.1.39, 2.3.1.85, 2.3.1.86 | k141_127_31 or (k141_127_31 and k141_78_29) | -
ACOAD2f: Acyl-CoA dehydrogenase (hexanoyl-CoA) | FAD + Hexanoyl-CoA (n-C6:0CoA) ⇌ FADH2 + Trans-Hex-2-enoyl-CoA | cytosol | 1.3.99.3 | k141_104_3 | -
ECOAH2: 3-hydroxyacyl-CoA dehydratase (3-hydroxyhexanoyl-CoA) | (S)-3-Hydroxyhexanoyl-CoA ⇌ H2O + Trans-Hex-2-enoyl-CoA | cytosol | 4.2.1.17, 4.2.1.74 | k141_149_22 | -
ACOAD3f: Acyl-CoA dehydrogenase (octanoyl-CoA) | FAD + Octanoyl-CoA (n-C8:0CoA) ⇌ FADH2 + Trans-Oct-2-enoyl-CoA | cytosol | 1.3.3.6, 1.3.8.7, 1.3.8.8, 1.3.99.-, 1.3.99.3 | k141_104_3 | -
ECOAH3: 3-hydroxyacyl-CoA dehydratase (3-hydroxyoctanoyl-CoA) | (S)-3-Hydroxyoctanoyl-CoA ⇌ H2O + Trans-Oct-2-enoyl-CoA | cytosol | 4.2.1.17, 4.2.1.74 | k141_149_22 | -
ACOAD4f: Acyl-CoA dehydrogenase (decanoyl-CoA) | Decanoyl-CoA (n-C10:0CoA) + FAD ⇌ Trans-Dec-2-enoyl-CoA + FADH2 | cytosol | 1.3.99.3 | k141_104_3 | -
ECOAH4: 3-hydroxyacyl-CoA dehydratase (3-hydroxydecanoyl-CoA) | (S)-3-Hydroxydecanoyl-CoA ⇌ Trans-Dec-2-enoyl-CoA + H2O | cytosol | 4.2.1.17, 4.2.1.74 | k141_149_22 | -
ACOAD5f: Acyl-CoA dehydrogenase (dodecanoyl-CoA) | Dodecanoyl-CoA (n-C12:0CoA) + FAD ⇌ Trans-Dodec-2-enoyl-CoA + FADH2 | cytosol | 1.3.3.6, 1.3.8.7, 1.3.8.8, 1.3.99.-, 1.3.99.3 | k141_104_3 | -
ECOAH5: 3-hydroxyacyl-CoA dehydratase (3-hydroxydodecanoyl-CoA) | (S)-3-Hydroxydodecanoyl-CoA ⇌ Trans-Dodec-2-enoyl-CoA + H2O | cytosol | 4.2.1.17, 4.2.1.74 | k141_149_22 | -
ACOAD6f: Acyl-CoA dehydrogenase (tetradecanoyl-CoA) | FAD + Tetradecanoyl-CoA (n-C14:0CoA) ⇌ FADH2 + Trans-Tetradec-2-enoyl-CoA | cytosol | 1.3.3.6, 1.3.8.7, 1.3.8.8, 1.3.8.9, 1.3.99.-, 1.3.99.3 | k141_104_3 | -
CTECOAI6: 3-cis-2-trans-enoyl-CoA isomerase | Tetradecenoyl-CoA (n-C14:1CoA) ⇌ Trans-Tetradec-2-enoyl-CoA | cytosol | 5.3.3.8 | k141_149_22 | -
ECOAH6: 3-hydroxyacyl-CoA dehydratase (3-hydroxytetradecanoyl-CoA) | (S)-3-Hydroxytetradecanoyl-CoA ⇌ H2O + Trans-Tetradec-2-enoyl-CoA | cytosol | 4.2.1.17, 4.2.1.74 | k141_149_22 | -
ACOAD7f: Acyl-CoA dehydrogenase (hexadecanoyl-CoA) | FAD + Palmitoyl-CoA (n-C16:0CoA) ⇌ FADH2 + Trans-Hexadec-2-enoyl-CoA | cytosol | 1.3.3.6, 1.3.8.7, 1.3.8.8, 1.3.8.9, 1.3.99.-, 1.3.99.3 | k141_104_3 | -
CTECOAI7: 3-cis-2-trans-enoyl-CoA isomerase | Hexadecenoyl-CoA (n-C16:1CoA) ⇌ Trans-Hexadec-2-enoyl-CoA | cytosol | 5.3.3.8 | k141_149_22 | -
ECOAH7: 3-hydroxyacyl-CoA dehydratase (3-hydroxyhexadecanoyl-CoA) | (S)-3-Hydroxyhexadecanoyl-CoA ⇌ H2O + Trans-Hexadec-2-enoyl-CoA | cytosol | 4.2.1.17, 4.2.1.74 | k141_149_22 | -
ACOAD8f: Acyl-CoA dehydrogenase (octadecanoyl-CoA) | FAD + Stearoyl-CoA (n-C18:0CoA) ⇌ FADH2 + Trans-Octadec-2-enoyl-CoA | cytosol | - | k141_104_3 | -
CTECOAI8: 3-cis-2-trans-enoyl-CoA isomerase | Octadecenoyl-CoA (n-C18:1CoA) ⇌ Trans-Octadec-2-enoyl-CoA | cytosol | 5.3.3.8 | k141_149_22 | -
ECOAH8: 3-hydroxyacyl-CoA dehydratase (3-hydroxyoctadecanoyl-CoA) | (S)-3-Hydroxyoctadecanoyl-CoA ⇌ H2O + Trans-Octadec-2-enoyl-CoA | cytosol | 4.2.1.134, 4.2.1.17 | k141_149_22 | -
ECOAH1: 3-hydroxyacyl-CoA dehydratase (3-hydroxybutanoyl-CoA) | (S)-3-Hydroxybutanoyl-CoA ⇌ Crotonoyl-CoA + H2O | cytosol | 4.2.1.150, 4.2.1.17, 4.2.1.55 | k141_149_22 | -
ACOAD1fr: Acyl-CoA dehydrogenase (butanoyl-CoA) | Crotonoyl-CoA + FADH2 → Butanoyl-CoA + FAD | cytosol | - | k141_104_1 or k141_104_2 or k141_104_3 | -
ACACT2r: Acetyl-CoA C-acyltransferase (butanoyl-CoA) (r) | Acetyl-CoA + Butanoyl-CoA ⇌ 3-Oxohexanoyl-CoA + CoA | cytosol | 2.3.1.16, 2.3.1.9 | - | -
ACOAD1f: Acyl-CoA dehydrogenase (butanoyl-CoA) | Butanoyl-CoA + FAD → Crotonoyl-CoA + FADH2 | cytosol | 1.3.3.6, 1.3.8.1, 1.3.8.7, 1.3.99.-, 1.3.99.3 | k141_104_3 | -
HACD1i: 3-hydroxyacyl-CoA dehydrogenase (acetoacetyl-CoA) | (S)-3-Hydroxybutanoyl-CoA + NAD+ → Acetoacetyl-CoA + H+ + NADH | cytosol | 1.1.1.35 | k141_64_74 | -
HACD2i: 3-hydroxyacyl-CoA dehydrogenase (3-oxohexanoyl-CoA) | (S)-3-Hydroxyhexanoyl-CoA + NAD+ → 3-Oxohexanoyl-CoA + H+ + NADH | cytosol | 1.1.1.211, 1.1.1.35 | k141_64_74 | -
HACD3i: 3-hydroxyacyl-CoA dehydrogenase (3-oxooctanoyl-CoA) | (S)-3-Hydroxyoctanoyl-CoA + NAD+ → 3-Oxooctanoyl-CoA + H+ + NADH | cytosol | 1.1.1.211, 1.1.1.35 | k141_64_74 | -
HACD4i: 3-hydroxyacyl-CoA dehydrogenase (3-oxodecanoyl-CoA) | (S)-3-Hydroxydecanoyl-CoA + NAD+ → 3-Oxodecanoyl-CoA + H+ + NADH | cytosol | 1.1.1.211, 1.1.1.35 | k141_64_74 | -
HACD5i: 3-hydroxyacyl-CoA dehydrogenase (3-oxododecanoyl-CoA) | (S)-3-Hydroxydodecanoyl-CoA + NAD+ → 3-Oxododecanoyl-CoA + H+ + NADH | cytosol | 1.1.1.211, 1.1.1.35 | k141_64_74 | -
HACD6i: 3-hydroxyacyl-CoA dehydrogenase (3-oxotetradecanoyl-CoA) | (S)-3-Hydroxytetradecanoyl-CoA + NAD+ → 3-Oxotetradecanoyl-CoA + H+ + NADH | cytosol | 1.1.1.211, 1.1.1.35 | k141_64_74 | -
VCACT: Acetyl-CoA C-acyltransferase (3-oxovaleryl-CoA) | Acetyl-CoA + Propanoyl-CoA ⇌ 3-Ocopentanoyl-CoA + CoA | cytosol | - | - | -
HVCD: 3-hydroxyacyl-CoA dehydrogenase (3-hydroxyacyl-CoA dehydrogenase (3-oxovaleryl-CoA)) | 3-Ocopentanoyl-CoA + H+ + NADH ⇌ 3-Hydroxypentoyl-CoA + NAD+ | cytosol | - | k141_64_74 | -
VECOAH: 3-hydroxyacyl-CoA dehydratase (3-hydroxypentanoyl-CoA) | 3-Hydroxypentoyl-CoA ⇌ H2O + Pent-2-enoyl-CoA | cytosol | - | k141_149_22 | -
HACD7: 3-hydroxyacyl-CoA dehydrogenase (3-oxohexadecanoyl-CoA) | 3-Oxohexadecanoyl-CoA + H+ + NADH ⇌ (S)-3-Hydroxyhexadecanoyl-CoA + NAD+ | cytosol | 1.1.1.211, 1.1.1.35 | - | -
HACD7i: 3-hydroxyacyl-CoA dehydrogenase (3-oxohexadecanoyl-CoA) | (S)-3-Hydroxyhexadecanoyl-CoA + NAD+ → 3-Oxohexadecanoyl-CoA + H+ + NADH | cytosol | 1.1.1.211, 1.1.1.35 | k141_64_74 | -
HACD8: 3-hydroxyacyl-CoA dehydrogenase (3-oxooctadecanoyl-CoA), peroxisomal | 3-Oxooctadecanoyl-CoA + H+ + NADH ⇌ (S)-3-Hydroxyoctadecanoyl-CoA + NAD+ | cytosol | 1.1.1.35 | - | -
HACD8i: 3-hydroxyacyl-CoA dehydrogenase (3-oxooctadecanoyl-CoA) | (S)-3-Hydroxyoctadecanoyl-CoA + NAD+ → 3-Oxooctadecanoyl-CoA + H+ + NADH | cytosol | 1.1.1.35 | k141_149_22 | -